Drug metabolism in Enterococcus faecalis TX0855
Subsystem of AGORA2 Enterococcus faecalis TX0855, a genome-scale metabolic model of Enterococcus faecalis TX0855, version 2.01. It holds 6 reactions and 7 genes.

reaction | equation | compartment | EC | gene rule | PMID
Alkaline Phosphatase (Fostamatinib) | O2 + R788 (Fostamatinib) -> Carbon dioxide + proton + hydrogenphosphate + R406 | cytosol | - | 749511.3.1278.peg | -
Chloramphenicol Microbiota nitroreduction | Chloramphenicol + proton + Nicotinamide adenine dinucleotide phosphate - reduced <-> Water + Nicotinamide adenine dinucleotide phosphate + Nitrosochloramphenicol | cytosol | - | 749511.3.901.peg | -
Clonazepam Microbiota nitroreduction | Clonazepam + 3 proton + 3 Nicotinamide adenine dinucleotide phosphate - reduced <-> 7-Aminoclonazepam + 2 Water + 3 Nicotinamide adenine dinucleotide phosphate | cytosol | - | 749511.3.901.peg | -
Cytidine Deaminase (Gemcitabine) | Gemcitabine + Water + proton -> 2,2-Difluorodeoxyuridine + Ammonium | cytosol | - | 749511.3.2662.peg | -
Cytosine Deaminase (5-Fluorocytosine) | 5-Fluorocytosine + Water + proton -> 5-Fluorouracil + Ammonium | cytosol | - | 749511.3.877.peg or 749511.3.889.peg or 749511.3.991.peg or 749511.3.992.peg | -
Nitrazepam Microbiota nitroreduction | 3 proton + 3 Nicotinamide adenine dinucleotide phosphate - reduced + Nitrazepam, Benzalin, Neozepam <-> 7-Amino Nitrozepam + 2 Water + 3 Nicotinamide adenine dinucleotide phosphate | cytosol | - | 749511.3.901.peg | -